streptomycin biosynthesis in Diaphorobacter nitroreducens
Subsystem of Diaphorobacter-nitroreducens (paromita98/RECONSTRUCTION-OF-GENOME-SCALE-METABOLIC-MODEL), a genome-scale metabolic model of Diaphorobacter nitroreducens. It holds 5 reactions.

reaction | equation | compartment | EC | gene rule | PMID
rxn00704_c0: alpha-D-Glucose 1-phosphate 1,6-phosphomutase | Glucose-1-phosphate <=> D-glucose-6-phosphate | cytosol | 5.4.2.2, 2.7.5.1 | - | -
rxn00778_c0: D-Ribose 1,5-phosphomutase | Ribose 1-phosphate <=> ribose-5-phosphate | cytosol | 5.4.2.2, 2.7.5.1 | - | -
rxn02379_c0: alpha-D-Hexose 1-phosphate 1,6-phosphomutase | alpha-D-Hexose 1-phosphate <=> alpha-D-Hexose 6-phosphate | cytosol | 5.4.2.2, 2.7.5.1 | - | -
rxn12204_c0: alpha-D-glucose 1,6-phosphomutase | Glucose-1-phosphate <=> beta-D-Glucose 6-phosphate | cytosol | 5.4.2.2, 2.7.5.1 | - | -
rxn15115_c0: D-Ribose 1,5-phosphomutase | Ribose 1-phosphate <=> alpha-D-Ribose 5-phosphate | cytosol | 5.4.2.2, 2.7.5.1 | - | -